Path2Models BMID000000142385: Penicillin and cephalosporin biosynthesis
Organism: Ketogulonicigenium vulgare (strain WSH-001)
1 reaction and 1 gene.
The model assigns no subsystems; reactions are grouped by the KEGG pathway of their KEGG reaction, so a group may be only a fragment of its pathway. Arrows are two-way because the pipeline did not curate directions.

- H2O + penicillin <=> 6-aminopenicillanic acid zwitterion + fatty acid anion in the intracellular. Penicillin amidohydrolase (EC 3.5.1.11), encoded by KVU_0842.